Cardiolipin Biosynthesis CL(18:2(9Z,12Z)/18:1(11Z)/22:5(7Z,10Z,13Z,16Z,19Z)/22:5(7Z,10Z,13Z,16Z,19Z)) (SMP0071255, PW072271)

Organism: Mus musculus
Category: Metabolic

Description
Cardiolipin (CL) is an important component of the inner mitochondrial membrane where it constitutes about 20% of the total lipid composition. It is essential for the optimal function of numerous enzymes that are involved in mitochondrial energy metabolism (Wikipedia). Cardiolipin biosynthesis occurs mainly in the mitochondria, but there also exists an alternative synthesis route for CDP-diacylglycerol that takes place in the endoplasmic reticulum. This second route may supplement this pathway. All membrane-localized enzymes are coloured dark green in the image. First, dihydroxyacetone phosphate (or glycerone phosphate) from glycolysis is used by the cytosolic enzyme glycerol-3-phosphate dehydrogenase [NAD(+)] to synthesize sn-glycerol 3-phosphate. Second, the mitochondrial outer membrane enzyme glycerol-3-phosphate acyltransferase esterifies an acyl-group to the sn-1 position of sn-glycerol 3-phosphate to form 1-acyl-sn-glycerol 3-phosphate (lysophosphatidic acid or LPA). Third, the enzyme 1-acyl-sn-glycerol-3-phosphate acyltransferase converts LPA into phosphatidic acid (PA or 1,2-diacyl-sn-glycerol 3-phosphate) by esterifying an acyl-group to the sn-2 position of the glycerol backbone. PA is then transferred to the inner mitochondrial membrane to continue cardiolipin synthesis. Fourth, magnesium-dependent phosphatidate cytidylyltransferase catalyzes the conversion of PA into CDP-diacylglycerol. Fifth, CDP-diacylglycerol--glycerol-3-phosphate 3-phosphatidyltransferase synthesizes phosphatidylglycerophosphate (PGP). Sixth, phosphatidylglycerophosphatase and protein-tyrosine phosphatase dephosphorylates PGP to form phosphatidylglycerol (PG). Last, cardiolipin synthase catalyzes the synthesis of cardiolipin by transferring a phosphatidyl group from a second CDP-diacylglycerol to PG. It requires a divalent metal cation cofactor.

Reactions
1. NADH + Dihydroxyacetone phosphate + Hydrogen Ion => NAD + Glycerol 3-phosphate; catalysed by Glycerol-3-phosphate dehydrogenase [NAD(+)], cytoplasmic (Gpd1)
2. Linoleoyl-CoA + Glycerol 3-phosphate => Coenzyme A + LPA(18:2(9Z,12Z)/0:0); catalysed by Glycerol-3-phosphate acyltransferase 1, mitochondrial (Gpam)
3. LPA(18:2(9Z,12Z)/0:0) + cis-Vaccenoyl-CoA => Coenzyme A + PA(18:2(9Z,12Z)/18:1(11Z)); catalysed by 1-acyl-sn-glycerol-3-phosphate acyltransferase epsilon (Agpat5)
4. Transport: PA(18:2(9Z,12Z)/18:1(11Z)) [Mitochondrial Outer Membrane] => PA(18:2(9Z,12Z)/18:1(11Z)) [Mitochondrial Inner Membrane]
5. Cytidine triphosphate + PA(18:2(9Z,12Z)/18:1(11Z)) => CDP-DG(18:2(9Z,12Z)/18:1(11Z)) + Pyrophosphate; catalysed by Phosphatidate cytidylyltransferase 2 (Cds2); EC 2.7.7.41
6. CDP-DG(18:2(9Z,12Z)/18:1(11Z)) + Glycerol 3-phosphate => Cytidine monophosphate + PGP(18:2(9Z,12Z)/18:1(11Z)); catalysed by CDP-diacylglycerol--glycerol-3-phosphate 3-phosphatidyltransferase, mitochondrial (Pgs1); EC 2.7.8.5
7. Water + PGP(18:2(9Z,12Z)/18:1(11Z)) => PG(18:2(9Z,12Z)/18:1(11Z)) + Phosphate; catalysed by Phosphatidylglycerophosphatase and protein-tyrosine phosphatase 1 (Ptpmt1)
8. PG(18:2(9Z,12Z)/18:1(11Z)) + CDP-DG(22:5(7Z,10Z,13Z,16Z,19Z)/22:5(7Z,10Z,13Z,16Z,19Z)) => Cytidine monophosphate + CL(18:2(9Z,12Z)/18:1(11Z)/22:5(7Z,10Z,13Z,16Z,19Z)/22:5(7Z,10Z,13Z,16Z,19Z)); catalysed by Cardiolipin synthase (CMP-forming) (Crls1)

Linked pathways
Glycolysis via Dihydroxyacetone phosphate

Proteins
Glycerol-3-phosphate acyltransferase 1, mitochondrial (Gpam, Q61586); Phosphatidylglycerophosphatase and protein-tyrosine phosphatase 1 (Ptpmt1, Q66GT5); CDP-diacylglycerol--glycerol-3-phosphate 3-phosphatidyltransferase, mitochondrial (Pgs1, Q8BHF7); Phosphatidate cytidylyltransferase 2 (Cds2, Q99L43); 1-acyl-sn-glycerol-3-phosphate acyltransferase epsilon (Agpat5, Q9D1E8); Cardiolipin synthase (CMP-forming) (Crls1, Q80ZM8); Glycerol-3-phosphate dehydrogenase [NAD(+)], cytoplasmic (Gpd1, P13707)

Metabolites
CDP-DG(18:2(9Z,12Z)/18:1(11Z)); CDP-DG(22:5(7Z,10Z,13Z,16Z,19Z)/22:5(7Z,10Z,13Z,16Z,19Z)); CL(18:2(9Z,12Z)/18:1(11Z)/22:5(7Z,10Z,13Z,16Z,19Z)/22:5(7Z,10Z,13Z,16Z,19Z)); Coenzyme A; Cytidine monophosphate; Cytidine triphosphate; Dihydroxyacetone phosphate; Glycerol 3-phosphate; Hydrogen Ion; LPA(18:2(9Z,12Z)/0:0); Linoleoyl-CoA; NAD; NADH; PA(18:2(9Z,12Z)/18:1(11Z)); PG(18:2(9Z,12Z)/18:1(11Z)); PGP(18:2(9Z,12Z)/18:1(11Z)); Phosphate; Pyrophosphate; Water; cis-Vaccenoyl-CoA